AGORA 1.03 Clostridium clariflavum DSM 19732: Ubiquinone and other terpenoid-quinone biosynthesis
Organism: Clostridium clariflavum DSM 19732
13 reactions and 6 genes.

- 2-Demethylmenaquinone 8 + S-Adenosyl-L-methionine ⇌ S-Adenosyl-L-homocysteine + proton + Menaquinone 8 in the cytosol. S-adenosylmethione:2-demthylmenaquinone methyltransferase (menaquinone 8), encoded by g.27460.CDS.762 or g.27460.CDS.908.
- S-Adenosyl-L-methionine + Demethylphylloquinone ⇌ S-Adenosyl-L-homocysteine + proton + phylloquinone in the cytosol. 2-heptaprenyl-1,4-naphthoquinone methyltransferase (EC 2.1.1.163), encoded by (g.27460.CDS.908 or g.27460.CDS.762) or g.27460.CDS.3472.
- chorismate → 4-hydroxybenzoate + pyruvate in the cytosol. Chorismate pyruvate lyase (EC 4.1.3.40), encoded by unknown gene.
- 4-hydroxybenzoate + all-trans-Octaprenyl diphosphate → 3-Octaprenyl-4-hydroxybenzoate + Diphosphate in the cytosol. Hydroxybenzoate octaprenyltransferase (EC 2.5.1.39), encoded by g.27460.CDS.871.
- 3-Octaprenyl-4-hydroxybenzoate + proton → 2-Octaprenylphenol + carbon dioxide in the cytosol. Octaprenyl-hydroxybenzoate decarboxylase (EC 4.1.1.98), encoded by unknown gene.
- 2-Octaprenylphenol + proton + Nicotinamide adenine dinucleotide phosphate - reduced + O2 → 2-Octaprenyl-6-hydroxyphenol + Water + Nicotinamide adenine dinucleotide phosphate in the cytosol. R04987, encoded by g.27460.CDS.301.
- 2-Octaprenyl-6-hydroxyphenol + S-Adenosyl-L-methionine → 2-Octaprenyl-6-methoxyphenol + S-Adenosyl-L-homocysteine + proton in the cytosol. 2-octaprenyl-6-hydroxyphenol methylase (EC 2.1.1.222), encoded by unknown gene.
- 2-Octaprenyl-6-methoxyphenol + 2 ATP + 3 Water + Nicotinamide adenine dinucleotide → 2-Octaprenyl-6-methoxy-1,4-benzoquinol + 2 ADP + 3 proton + Nicotinamide adenine dinucleotide - reduced + 2 hydrogenphosphate in the cytosol. 2-octaprenyl-6-methoxyphenol hydroxylase (anaerobic), no gene assigned.
- 2-Octaprenyl-6-methoxy-1,4-benzoquinol + S-Adenosyl-L-methionine → 2-Octaprenyl-3-methyl-6-methoxy- 1,4-benzoquinol + S-Adenosyl-L-homocysteine + proton in the cytosol. 2-Octaprenyl-6-methoxy-benzoquinol methylase (EC 2.1.1.201), no gene assigned.
- 2-Octaprenyl-3-methyl-6-methoxy- 1,4-benzoquinol + 2 ATP + 3 Water + Nicotinamide adenine dinucleotide → 2-Octaprenyl-3-methyl-5-hydroxy-6-methoxy-1,4-benzoquinol + 2 ADP + 3 proton + Nicotinamide adenine dinucleotide - reduced + 2 hydrogenphosphate in the cytosol. 2-Octaprenyl-3-methyl-6-methoxy-1,4-benzoquinol hydroxylase (anaerobic), no gene assigned.
- 2-Octaprenyl-3-methyl-5-hydroxy-6-methoxy-1,4-benzoquinol + S-Adenosyl-L-methionine → S-Adenosyl-L-homocysteine + proton + Ubiquinol-8 in the cytosol. 3-Dimethylubiquinonol 3-methyltransferase (EC 2.1.1.64), no gene assigned.
- 2-Octaprenylphenol + 0.5 O2 → 2-Octaprenyl-6-hydroxyphenol in the cytosol. 2-Octaprenylphenol hydroxylase, encoded by 720554.3.peg.378.
- 2-Octaprenylphenol + 2 ATP + 3 Water + Nicotinamide adenine dinucleotide → 2-Octaprenyl-6-hydroxyphenol + 2 ADP + 3 proton + Nicotinamide adenine dinucleotide - reduced + 2 hydrogenphosphate in the cytosol. 2-Octaprenylphenol hydroxylase (anaerobic), no gene assigned.